# Degradation of aromatic compounds - Yersinia pestis Pestoides F (biovar Antiqua)
KEGG pathway ypp01220
Organism: Yersinia pestis Pestoides F (biovar Antiqua) (Prokaryotes > Bacteria > Enterobacteria > Yersinia)
Derived from the reference map by orthology, which does not show that the pathway is active here.
Class: Pathway map

Microorganisms are known to be capable of degrading diverse chemical substances including man-made chemicals in the environment that are mostly aromatic compounds. This diagram illustrates combination patterns of reaction modules for biodegradation of aromatic compounds, consisting of three main types of ring dihydroxylation modules, followed by meta- or ortho-cleavage modules, together with an optional preprocessing module for converting methyl group to carboxyl group on the aromatic ring.

## Homoprotocatechuate degradation, homoprotocatechuate => 2-oxohept-3-enedioate (module M00533, complete in this genome)
(1) 3,4-Dihydroxyphenylacetate => 2-Hydroxy-5-carboxymethylmuconate semialdehyde. 3,4-Dihydroxyphenylacetate + Oxygen <=> 2-Hydroxy-5-carboxymethylmuconate semialdehyde (R03303, EC 1.13.11.15). Catalysed by 3,4-dihydroxyphenylacetate 2,3-dioxygenase: YPDSF_1359.
(2) 2-Hydroxy-5-carboxymethylmuconate semialdehyde => 5-Carboxymethyl-2-hydroxymuconate. 2-Hydroxy-5-carboxymethylmuconate semialdehyde + NAD+ + H2O <=> 5-Carboxymethyl-2-hydroxymuconate + NADH + H+ (R04418, EC 1.2.1.60). Catalysed by 5-carboxymethyl-2-hydroxymuconic-semialdehyde dehydrogenase: YPDSF_1360.
(3) 5-Carboxymethyl-2-hydroxymuconate <=> 5-Carboxy-2-oxohept-3-enedioate (R04379, EC 5.3.3.10). Catalysed by 5-carboxymethyl-2-hydroxymuconate isomerase: YPDSF_1358.
(4) 5-Carboxy-2-oxohept-3-enedioate => 2-Hydroxyhepta-2,4-dienedioate. 5-Carboxy-2-oxohept-3-enedioate <=> 2-Hydroxyhepta-2,4-dienedioate + CO2 (R04380, EC 4.1.1.68). Catalysed by 5-oxopent-3-ene-1,2,5-tricarboxylate decarboxylase / 2-hydroxyhepta-2,4-diene-1,7-dioate isomerase: YPDSF_1361, YPDSF_1362.
(5) 2-Hydroxyhepta-2,4-dienedioate => 2-Oxohept-3-enedioate. 2-Oxohept-3-enedioate <=> 2-Hydroxyhepta-2,4-dienedioate (R04134, EC 5.3.3.-). Catalysed by 5-oxopent-3-ene-1,2,5-tricarboxylate decarboxylase / 2-hydroxyhepta-2,4-diene-1,7-dioate isomerase: YPDSF_1361, YPDSF_1362.

## Further reactions
2-Hydroxymuconate <=> gamma-Oxalocrotonate (R03966, EC 5.3.2.6). Catalysed by 4-oxalocrotonate tautomerase: YPDSF_3355.
Acetaldehyde => Acetyl-CoA. Acetaldehyde + CoA + NAD+ <=> Acetyl-CoA + NADH + H+ (R00228, EC 1.2.1.10). Catalysed by acetaldehyde dehydrogenase / alcohol dehydrogenase: YPDSF_0956.
2-Hydroxy-5-methyl-cis,cis-muconate <=> 2-Oxo-5-methyl-cis-muconate (R05389, EC 5.3.2.6). Catalysed by 4-oxalocrotonate tautomerase: YPDSF_3355.
2-Carboxy-2,5-dihydro-5-oxofuran-2-acetate => 2-Oxo-2,3-dihydrofuran-5-acetate. 2-Carboxy-2,5-dihydro-5-oxofuran-2-acetate <=> 2-Oxo-2,3-dihydrofuran-5-acetate + CO2 (R03470, EC 4.1.1.44). Catalysed by 4-carboxymuconolactone decarboxylase: YPDSF_0256, YPDSF_1124.
Phenol => 4-Hydroxybenzoate. 4-Hydroxybenzoate <=> Phenol + CO2 (R01238, EC 4.1.1.61). Catalysed by flavin prenyltransferase: YPDSF_1988.
4-Hydroxyphenylacetate => 3,4-Dihydroxyphenylacetate. 4-Hydroxyphenylacetate + Oxygen + NADH + H+ <=> 3,4-Dihydroxyphenylacetate + NAD+ + H2O (R02698, EC 1.14.14.9). Catalysed by 4-hydroxyphenylacetate 3-monooxygenase: YPDSF_1354; flavin reductase (NADH): YPDSF_1353.
1-Hydroxymethylnaphthalene => 1-Naphthaldehyde. 1-Hydroxymethylnaphthalene + NAD+ <=> 1-Naphthaldehyde + NADH + H+ (R06917, EC 1.1.1.1). Catalysed by S-(hydroxymethyl)glutathione dehydrogenase / alcohol dehydrogenase: YPDSF_1475; acetaldehyde dehydrogenase / alcohol dehydrogenase: YPDSF_0956; alcohol dehydrogenase: YPDSF_3645.
(2-Naphthyl)methanol => 2-Naphthaldehyde. (2-Naphthyl)methanol + NAD+ <=> 2-Naphthaldehyde + NADH + H+ (R06927, EC 1.1.1.1). Catalysed by S-(hydroxymethyl)glutathione dehydrogenase / alcohol dehydrogenase: YPDSF_1475; acetaldehyde dehydrogenase / alcohol dehydrogenase: YPDSF_0956; alcohol dehydrogenase: YPDSF_3645.

## Modules complete in this genome
Homoprotocatechuate degradation, homoprotocatechuate => 2-oxohept-3-enedioate (M00533)
